EMBL GEMs Helicobacter canis NCTC 12740: Cell Envelope Biosynthesis
Organism: Helicobacter canis NCTC 12740
43 reactions and 24 genes.
The model file names no subsystems; reactions are grouped by the subsystem or pathway that their identifiers have in BiGG, VMH, KEGG or MetaCyc, so a group may be only a fragment of its pathway.

reaction | equation | compartment | EC | gene rule | PMID
D-alanine-D-alanine ligase (reversible) | 2 D-Alanine + ATP <=> ADP + D-Alanyl-D-alanine + H+ + Phosphate | cytosol | 6.3.2.4 | WP_023930796.1 | -
UDP-N-acetylmuramoyl-L-alanyl-D-glutamyl-meso-2,6-diaminopimeloyl-D-alanyl-D-alanine synthetase | D-Alanyl-D-alanine + ATP + UDP-N-acetylmuramoyl-L-alanyl-D-gamma-glutamyl-meso-2,6-diaminopimelate => ADP + H+ + Phosphate + UDP-N-acetylmuramoyl-L-alanyl-D-glutamyl-meso-2,6-diaminopimeloyl-D-alanyl-D-alanine | cytosol | 6.3.2.10 | WP_034578664.1 | -
Phospho-N-acetylmuramoyl-pentapeptide-transferase (meso-2,6-diaminopimelate) | Undecaprenyl phosphate + UDP-N-acetylmuramoyl-L-alanyl-D-glutamyl-meso-2,6-diaminopimeloyl-D-alanyl-D-alanine => Undecaprenyl-diphospho-N-acetylmuramoyl-L-alanyl-D-glutamyl-meso-2,6-diaminopimeloyl-D-alanyl-D-alanine + UMP | cytosol | 2.7.8.13 | WP_023929606.1 | -
UDP-N-acetylglucosamine-N-acetylmuramyl-(pentapeptide)pyrophosphoryl-undecaprenol N-acetylglucosamine transferase | UDP-N-acetyl-D-glucosamine + Undecaprenyl-diphospho-N-acetylmuramoyl-L-alanyl-D-glutamyl-meso-2,6-diaminopimeloyl-D-alanyl-D-alanine => H+ + Undecaprenyl-diphospho-N-acetylmuramoyl-(N-acetylglucosamine)-L-ala-D-glu-meso-2,6-diaminopimeloyl-D-ala-D-ala + UDP | cytosol | 2.4.1.227 | WP_023929661.1 | -
PBP substrate translocator | Undecaprenyl-diphospho-N-acetylmuramoyl-(N-acetylglucosamine)-L-ala-D-glu-meso-2,6-diaminopimeloyl-D-ala-D-ala [cytosol] <=> Undecaprenyl-diphospho-N-acetylmuramoyl-(N-acetylglucosamine)-L-ala-D-glu-meso-2,6-diaminopimeloyl-D-ala-D-ala [extracellular space] | several | - | - | -
Fatty-acid-CoA thioesterase (tetradecanoate) | H2O + Tetradecanoyl-CoA (n-C14:0CoA) => CoA + H+ + Tetradecanoate (n-C14:0) | cytosol | 3.1.2.2 | WP_023929269.1 | -
Acyl-[acyl-carrier-protein] synthetase (n-C14:0) | Acyl carrier protein + ATP + Tetradecanoate (n-C14:0) => AMP + Myristoyl-ACP (n-C14:0ACP) + Diphosphate | cytosol | 6.2.1.20 | - | -
Fatty-acid-CoA ligase (tetradecenoate transport via vectoral Co-A coupling) | ATP [cytosol] + CoA [cytosol] + H+ [periplasm] + Tetradecenoate (n-C14:1) [periplasm] => AMP [cytosol] + H+ [cytosol] + Diphosphate [cytosol] + Tetradecenoyl-CoA (n-C14:1CoA) [cytosol] | several | - | - | -
Fatty-acid-CoA ligase (hexadecenoate transport via vectoral Co-A coupling) | ATP [cytosol] + CoA [cytosol] + H+ [periplasm] + Hexadecenoate (n-C16:1) [periplasm] => AMP [cytosol] + H+ [cytosol] + Hexadecenoyl-CoA (n-C16:1CoA) [cytosol] + Diphosphate [cytosol] | several | - | - | -
Fatty-acid-CoA thioesterase (hexadecenoate) | H2O + Hexadecenoyl-CoA (n-C16:1CoA) => CoA + H+ + Hexadecenoate (n-C16:1) | cytosol | - | WP_023929269.1 | -
Acyl-[acyl-carrier-protein] synthetase  (n-C16:1) | Acyl carrier protein + ATP + Hexadecenoate (n-C16:1) => AMP + Cis-hexadec-9-enoyl-[acyl-carrier protein] (n-C16:1) + Diphosphate | cytosol | - | - | -
Fatty-acid-CoA ligase (octadecenoate transport via vectoral Co-A coupling) | ATP [cytosol] + CoA [cytosol] + H+ [periplasm] + Octadecenoate (n-C18:1) [periplasm] => AMP [cytosol] + H+ [cytosol] + Octadecenoyl-CoA (n-C18:1CoA) [cytosol] + Diphosphate [cytosol] | several | - | - | -
Glucosamine-1-phosphate N-acetyltransferase | Acetyl-CoA + D-Glucosamine 1-phosphate => N-Acetyl-D-glucosamine 1-phosphate + CoA + H+ | cytosol | 2.3.1.157 | WP_023930023.1 or WP_023930548.1 or WP_051400887.1 | -
UDP-N-acetylglucosamine diphosphorylase | N-Acetyl-D-glucosamine 1-phosphate + H+ + UTP => Diphosphate + UDP-N-acetyl-D-glucosamine | cytosol | 2.7.7.23 | WP_023930023.1 or WP_023930548.1 or WP_051400887.1 | -
UDP-N-acetylglucosamine 1-carboxyvinyltransferase | Phosphoenolpyruvate + UDP-N-acetyl-D-glucosamine => Phosphate + UDP-N-acetyl-3-O-(1-carboxyvinyl)-D-glucosamine | cytosol | 2.5.1.7 | WP_023930806.1 | -
UDP-N-acetylenolpyruvoylglucosamine reductase | H+ + NADPH + UDP-N-acetyl-3-O-(1-carboxyvinyl)-D-glucosamine => NADP+ + UDP-N-acetylmuramate | cytosol | 1.3.1.98 | WP_023930841.1 | -
UDP-N-acetylmuramoyl-L-alanine synthetase | L-Alanine + ATP + UDP-N-acetylmuramate => ADP + H+ + Phosphate + UDP-N-acetylmuramoyl-L-alanine | cytosol | 6.3.2.8 | WP_084331004.1 | -
UDP-N-acetylmuramoyl-L-alanyl-D-glutamate synthetase | ATP + D-Glutamate + UDP-N-acetylmuramoyl-L-alanine => ADP + H+ + Phosphate + UDP-N-acetylmuramoyl-L-alanyl-D-glutamate | cytosol | 6.3.2.9 | WP_023929605.1 | -
UDP-N-acetylmuramoyl-L-alanyl-D-glutamyl-meso-2,6-diaminopimelate synthetase | Meso-2,6-Diaminoheptanedioate + ATP + UDP-N-acetylmuramoyl-L-alanyl-D-glutamate => ADP + H+ + Phosphate + UDP-N-acetylmuramoyl-L-alanyl-D-gamma-glutamyl-meso-2,6-diaminopimelate | cytosol | 6.3.2.13 | WP_023929562.1 | -
Alpha-D-glucose cytidylyltransferase | CTP + D-Glucose 1-phosphate + H+ <=> Diphosphate + CDP-glucose | cytosol | 2.7.7.33 | WP_023929416.1 | -
CDP glucose 4 6 dehydratase | CDP-glucose => H2O + CDP-4-dehydro-6-deoxy-D-glucose | cytosol | 4.2.1.45 | - | -
CDP 4 dehydro 6 deoxyglucose reductase | H+ + NADH + CDP-4-dehydro-6-deoxy-D-glucose => H2O + NAD+ + CDP-4-dehydro-3-6-dideoxy-D-glucose | cytosol | - | - | -
CDP abequose synthase | H+ + NADH + CDP-4-dehydro-3-6-dideoxy-D-glucose => NAD+ + CDP-abequose | cytosol | - | - | -
Glucose-1-phosphate thymidylyltransferase | DTTP + D-Glucose 1-phosphate + H+ => DTDPglucose + Diphosphate | cytosol | 2.7.7.24 | WP_023929416.1 | -
DTDPglucose 4,6-dehydratase | DTDPglucose => DTDP-4-dehydro-6-deoxy-D-glucose + H2O | cytosol | 4.2.1.46 | WP_023929971.1 or WP_023930643.1 | -
DTDP-4-dehydrorhamnose 3,5-epimerase | DTDP-4-dehydro-6-deoxy-D-glucose => DTDP-4-dehydro-6-deoxy-L-mannose | cytosol | 5.1.3.13 | - | -
DTDP-4-dehydrorhamnose reductase | DTDP-4-dehydro-6-deoxy-L-mannose + H+ + NADPH => DTDP-L-rhamnose + NADP+ | cytosol | 1.1.1.133 | - | -
UTP-glucose-1-phosphate uridylyltransferase (irreversible) | D-Glucose 1-phosphate + H+ + UTP => Diphosphate + UDPglucose | cytosol | 2.7.7.9 | WP_023929920.1 | -
UDPglucose 6-dehydrogenase | H2O + 2 NAD+ + UDPglucose => 3 H+ + 2 NADH + UDP-D-glucuronate | cytosol | 1.1.1.22 | WP_023930049.1 | -
Glutamine-fructose-6-phosphate transaminase | D-Fructose 6-phosphate + L-Glutamine => D-Glucosamine 6-phosphate + L-Glutamate | cytosol | 2.6.1.16 | WP_023929977.1 | -
Phosphoglucosamine mutase | D-Glucosamine 1-phosphate <=> D-Glucosamine 6-phosphate | cytosol | 5.4.2.10 | WP_023930513.1 | -
Glutamate racemase | D-Glutamate <=> L-Glutamate | cytosol | 5.1.1.3 | WP_023930162.1 | -
O-antigen Acetyl-Transferase | Acetyl-CoA + Undecaprenyl diphosphate galactose-rhamnose-mannose-abequose => CoA + Undecaprenyl diphosphate galactose-rhamnose-mannose-abequose-acetyl | cytosol | - | - | -
Undecaprenyl-diphosphatase | H2O + Undecaprenyl diphosphate => H+ + Phosphate + Undecaprenyl phosphate | cytosol | - | - | -
Undecaprenyl phosphate 4-amino-4-deoxy L-arabinose synthase | Undecaprenyl phosphate + Uridine 5''-diphospho-{beta}-4-deoxy-4-amino-L-arabinose => Undecaprenyl phosphate-4-amino-4-deoxy-L-arabinose + UDP | cytosol | - | WP_023929022.1 | -
3-oxoacyl-[acyl-carrier-protein] reductase (n-C14:0) | 3-Oxotetradecanoyl-[acyl-carrier protein] + H+ + NADPH <=> (R)-3-Hydroxytetradecanoyl-[acyl-carrier protein] + NADP+ | cytosol | 2.3.1.86 | WP_034577719.1 | -
3-oxoacyl-[acyl-carrier-protein] synthase (n-C14:0) | Dodecanoyl-ACP (n-C12:0ACP) + H+ + Malonyl-[acyl-carrier protein] => 3-Oxotetradecanoyl-[acyl-carrier protein] + Acyl carrier protein + CO2 | cytosol | 2.3.1.86 | - | -
Acyl-[acyl-carrier-protein] synthetase  (n-C16:0) | Acyl carrier protein + ATP + Hexadecanoate (n-C16:0) => AMP + Palmitoyl-ACP (n-C16:0ACP) + Diphosphate | cytosol | 6.2.1.20 | - | -
Acyl-[acyl-carrier-protein] synthetase  (n-C18:1) | Acyl carrier protein + ATP + Octadecenoate (n-C18:1) => AMP + Cis-octadec-11-enoyl-[acyl-carrier protein] (n-C18:1) + Diphosphate | cytosol | - | - | -
Acyl-[acyl-carrier-protein] synthetase  (n-C18:0) | Acyl carrier protein + ATP + Octadecanoate (n-C18:0) => AMP + Octadecanoyl-ACP (n-C18:0ACP) + Diphosphate | cytosol | 6.2.1.20 | - | -
Acyl-[acyl-carrier-protein] synthetase  (n-C12:0) | Acyl carrier protein + ATP + Dodecanoate (n-C12:0) => AMP + Dodecanoyl-ACP (n-C12:0ACP) + Diphosphate | cytosol | 6.2.1. | - | -
GDP-mannose phyrophosphatase | GDP-D-mannose + H2O => GMP + 2 H+ + D-Mannose 1-phosphate | cytosol | 3.6.1.21 | - | -
Mannose-1-phosphate guanylyltransferase (GDP) | GDP + H+ + D-Mannose 1-phosphate => GDP-D-mannose + Phosphate | cytosol | 2.7.7.22 | WP_023929105.1 or WP_023930548.1 | -